L-isoleucine biosynthesis III in an organism or community that the file does not name
Subsystem of output_orthofinder_from_UTI89 (PaulineGHG/aucomana), a genome-scale metabolic model of an organism or community that the file does not name. It holds 4 reactions and 9 genes.

reaction | equation | compartment | EC | gene rule | PMID
ACETOOHBUTSYN-RXN: 2-aceto-2-hydroxy-butyrate synthase | H+ + pyruvate + 2-oxobutanoate -> (S)-2-aceto-2-hydroxybutanoate + CO2 | cytosol | - | (SF3791) or (SF3844) or (SF0072) or (SF0073) or (SF3790) or (SF3843) | -
ACETOOHBUTREDUCTOISOM-RXN: ketol-acid reductoisomerase | H+ + (S)-2-aceto-2-hydroxybutanoate + NADPH -> (R)-2,3-dihydroxy-3-methylpentanoate + NADP+ | cytosol | - | SF3848 | -
DIHYDROXYMETVALDEHYDRAT-RXN: 2,3-Dihydroxy-3-methylvalerate dehydratase | (R)-2,3-dihydroxy-3-methylpentanoate -> (3S)-3-methyl-2-oxopentanoate + H2O | cytosol | - | SF3846 | -
BRANCHED-CHAINAMINOTRANSFERILEU-RXN: branched-chain amino acid aminotransferase | L-isoleucine + 2-oxoglutarate <-> L-glutamate + (3S)-3-methyl-2-oxopentanoate | cytosol | - | SF3845 | -

Genes: SF3848, SF3791, SF3844, SF0072, SF0073, SF3790, SF3843, SF3845, SF3846